Biosynthesis of ansamycins in Chlamydia trachomatis E/SW3
Subsystem of Path2Models BMID000000142535, a genome-scale metabolic model of Chlamydia trachomatis E/SW3. It holds 1 reaction and 1 gene.
The model assigns no subsystems; reactions are grouped by the KEGG pathway of their KEGG reaction, so a group may be only a fragment of its pathway. Arrows are two-way because the pipeline did not curate directions.

1. sedoheptulose-7-phosphate:D-glyceraldehyde-3-phosphate glycolaldehydetransferase, EC 2.2.1.-, 2.2.1.1
   sedoheptulose 7-phosphate(2-) + 1-deoxy-1-imino-D-erythrose 4-phosphate <-> 3-amino-3-deoxy-D-fructose 6-phosphate + D-ribose 5-phosphate  (intracellular)
   Genes: ESW3_7621